Pathway: Biosynthesis of nucleotide sugars - Phormidium sp. PBR-2020
KEGG pathway phor01250
Organism: Phormidium sp. PBR-2020 (Prokaryotes > Bacteria > Cyanobacteriota > Phormidium)
Genes are placed on KEGG's reference pathway by orthology. The organism may not use every step.
Class: Pathway map

## UDP-MurNAc biosynthesis, Fru-6P => UDP-MurNAc (module M00995, complete in this genome)
Step 1: D-Fructose 6-phosphate => D-Glucosamine 6-phosphate. L-Glutamine + D-Fructose 6-phosphate <=> L-Glutamate + D-Glucosamine 6-phosphate (R00768, EC 2.6.1.16). Catalysed by glutamine---fructose-6-phosphate transaminase (isomerizing): glmS (JWS08_15805).
Step 2: D-Glucosamine 6-phosphate => alpha-D-Glucosamine 1-phosphate. alpha-D-Glucosamine 1-phosphate <=> D-Glucosamine 6-phosphate (R02060, EC 5.4.2.10). Catalysed by phosphoglucosamine mutase: JWS08_15280.
Step 3: alpha-D-Glucosamine 1-phosphate => N-Acetyl-alpha-D-glucosamine 1-phosphate. Acetyl-CoA + alpha-D-Glucosamine 1-phosphate <=> CoA + N-Acetyl-alpha-D-glucosamine 1-phosphate (R05332, EC 2.3.1.157). Catalysed by bifunctional UDP-N-acetylglucosamine pyrophosphorylase / glucosamine-1-phosphate N-acetyltransferase: glmU (JWS08_07535).
Step 4: N-Acetyl-alpha-D-glucosamine 1-phosphate => UDP-N-acetyl-alpha-D-glucosamine. UTP + N-Acetyl-alpha-D-glucosamine 1-phosphate <=> Diphosphate + UDP-N-acetyl-alpha-D-glucosamine (R00416, EC 2.7.7.23). Catalysed by bifunctional UDP-N-acetylglucosamine pyrophosphorylase / glucosamine-1-phosphate N-acetyltransferase: glmU.
Step 5: UDP-N-acetyl-alpha-D-glucosamine => UDP-N-acetyl-3-(1-carboxyvinyl)-D-glucosamine. Phosphoenolpyruvate + UDP-N-acetyl-alpha-D-glucosamine <=> UDP-N-acetyl-3-(1-carboxyvinyl)-D-glucosamine + Orthophosphate (R00660, EC 2.5.1.7). Catalysed by UDP-N-acetylglucosamine 1-carboxyvinyltransferase: murA (JWS08_05860).
Step 6: UDP-N-acetyl-3-(1-carboxyvinyl)-D-glucosamine => UDP-N-acetylmuramate. UDP-N-acetylmuramate + NAD+ <=> UDP-N-acetyl-3-(1-carboxyvinyl)-D-glucosamine + NADH + H+ (R03191, EC 1.3.1.98). Catalysed by UDP-N-acetylmuramate dehydrogenase: murB (JWS08_01100). Alternatively: UDP-N-acetylmuramate + NADP+ <=> UDP-N-acetyl-3-(1-carboxyvinyl)-D-glucosamine + NADPH + H+ (R03192, EC 1.3.1.98). Catalysed by UDP-N-acetylmuramate dehydrogenase: murB.

## dTDP-L-Rha biosynthesis, Glc-1P => dTDP-L-Rha (module M00793, complete in this genome)
Step 1: D-Glucose 1-phosphate => dTDP-glucose. dTTP + D-Glucose 1-phosphate <=> Diphosphate + dTDP-glucose (R02328, EC 2.7.7.24). Catalysed by glucose-1-phosphate thymidylyltransferase: JWS08_10570.
Step 2: dTDP-glucose => dTDP-4-oxo-6-deoxy-D-glucose. dTDP-glucose <=> dTDP-4-oxo-6-deoxy-D-glucose + H2O (R06513, EC 4.2.1.46). Catalysed by dTDP-glucose 4,6-dehydratase: rfbB (JWS08_03445).
Step 3: dTDP-4-oxo-6-deoxy-D-glucose <=> dTDP-4-dehydro-beta-L-rhamnose (R06514, EC 5.1.3.13). Catalysed by dTDP-4-dehydrorhamnose 3,5-epimerase: rfbC (JWS08_07650).
Step 4: dTDP-4-dehydro-beta-L-rhamnose => dTDP-L-rhamnose. dTDP-L-rhamnose + NADP+ <=> dTDP-4-dehydro-beta-L-rhamnose + NADPH + H+ (R02777, EC 1.1.1.133). Catalysed by dTDP-4-dehydrorhamnose reductase: rfbD (JWS08_07645).

## UDP-Glc biosynthesis, Glc => UDP-Glc (module M00549, complete in this genome)
Step 1: alpha-D-Glucose => alpha-D-Glucose 6-phosphate. ATP + alpha-D-Glucose <=> ADP + alpha-D-Glucose 6-phosphate (R01786, EC 2.7.1.2). Catalysed by glucokinase: JWS08_21500; glucokinase: JWS08_07065.
Step 2: alpha-D-Glucose 6-phosphate => D-Glucose 1-phosphate. D-Glucose 1-phosphate <=> alpha-D-Glucose 6-phosphate (R00959, EC 5.4.2.2). Catalysed by phosphoglucomutase: JWS08_04955.
Step 3: D-Glucose 1-phosphate => UDP-glucose. UTP + D-Glucose 1-phosphate <=> Diphosphate + UDP-glucose (R00289, EC 2.7.7.9). Catalysed by UTP---glucose-1-phosphate uridylyltransferase: JWS08_06585.

## GDP-Man biosynthesis, Fru-6P => GDP-Man (module M01000, complete in this genome)
Step 1: D-Fructose 6-phosphate <=> D-Mannose 6-phosphate. D-Mannose 6-phosphate <=> D-Fructose 6-phosphate (R00772, EC 5.3.1.8). Catalysed by mannose-6-phosphate isomerase: JWS08_13265.
Step 2: D-Mannose 6-phosphate <=> D-Mannose 1-phosphate (R01818, EC 5.4.2.8). Catalysed by mannose-1-phosphate guanylyltransferase / phosphomannomutase: JWS08_02675.
Step 3: D-Mannose 1-phosphate => GDP-mannose. GTP + D-Mannose 1-phosphate <=> Diphosphate + GDP-mannose (R00885, EC 2.7.7.13). Catalysed by mannose-1-phosphate guanylyltransferase: JWS08_00140; mannose-1-phosphate guanylyltransferase / phosphomannomutase: JWS08_02675.

## GDP-L-Fuc biosynthesis, GDP-Man => GDP-L-Fuc (module M01016, complete in this genome)
Step 1: GDP-mannose => GDP-4-dehydro-6-deoxy-D-mannose. GDP-mannose <=> GDP-4-dehydro-6-deoxy-D-mannose + H2O (R00888, EC 4.2.1.47). Catalysed by GDPmannose 4,6-dehydratase: gmd (JWS08_03005), JWS08_19545.
Step 2: GDP-4-dehydro-6-deoxy-D-mannose => GDP-L-fucose. GDP-L-fucose + NADP+ <=> GDP-4-dehydro-6-deoxy-D-mannose + NADPH + H+ (R05692, EC 1.1.1.271). Catalysed by GDP-L-fucose synthase: JWS08_03000.

## UDP-Xyl/L-Ara biosynthesis, UDP-Glc => UDP-Xyl => UDP-L-Ala (module M00997, partly present)
Step 1: UDP-glucose => UDP-glucuronate. UDP-glucose + H2O + 2 NAD+ <=> UDP-glucuronate + 2 NADH + 2 H+ (R00286, EC 1.1.1.22). Catalysed by UDPglucose 6-dehydrogenase: JWS08_20620.
Step 2: UDP-glucuronate => UDP-D-xylose. UDP-glucuronate <=> UDP-D-xylose + CO2 (R01384, EC 4.1.1.35). Catalysed by UDP-glucuronate decarboxylase: JWS08_20625.
Step 3: UDP-D-xylose <=> UDP-L-arabinose. Reaction R01473. No gene is listed for this step.

## Further reactions
D-glycero-beta-D-manno-Heptose 7-phosphate => D-glycero-beta-D-manno-Heptose 1,7-bisphosphate. ATP + D-glycero-beta-D-manno-Heptose 7-phosphate <=> ADP + D-glycero-beta-D-manno-Heptose 1,7-bisphosphate (R05646, EC 2.7.1.167). Catalysed by D-glycero-beta-D-manno-heptose-7-phosphate kinase: rfaE1 (JWS08_19585).
D-glycero-beta-D-manno-Heptose 1-phosphate => ADP-D-glycero-beta-D-manno-heptose. ATP + D-glycero-beta-D-manno-Heptose 1-phosphate <=> Diphosphate + ADP-D-glycero-beta-D-manno-heptose (R05644, EC 2.7.7.70). Catalysed by D-glycero-beta-D-manno-heptose 1-phosphate adenylyltransferase: JWS08_12890.
D-Glucose 1-phosphate => CDP-glucose. CTP + D-Glucose 1-phosphate <=> Diphosphate + CDP-glucose (R00956, EC 2.7.7.33). Catalysed by glucose-1-phosphate cytidylyltransferase: rfbF (JWS08_20010).
CDP-3,6-dideoxy-D-glucose <=> CDP-3,6-dideoxy-D-mannose (R04266, EC 5.1.3.10). Catalysed by CDP-paratose 2-epimerase: JWS08_07235, JWS08_07245.
1,6-Anhydro-N-acetyl-beta-muramate => N-Acetylmuramic acid 6-phosphate. ATP + 1,6-Anhydro-N-acetyl-beta-muramate + H2O <=> ADP + N-Acetylmuramic acid 6-phosphate (R12755, EC 2.7.1.170). Catalysed by anhydro-N-acetylmuramic acid kinase: JWS08_08005.
alpha-D-Galactose 1-phosphate => UDP-alpha-D-galactose. UDP-glucose + alpha-D-Galactose 1-phosphate <=> D-Glucose 1-phosphate + UDP-alpha-D-galactose (R00955, EC 2.7.7.12). Catalysed by UDPglucose--hexose-1-phosphate uridylyltransferase: galT (JWS08_05215).
UDP-N-acetyl-alpha-D-glucosamine <=> UDP-N-acetyl-D-mannosamine (R00420, EC 5.1.3.14). Catalysed by UDP-N-acetylglucosamine 2-epimerase (non-hydrolysing): wecB (JWS08_07040).
UDP-glucose <=> UDP-alpha-D-galactose (R00291, EC 5.1.3.2). Catalysed by UDP-glucose 4-epimerase: galE (JWS08_16355).
D-Glucose 1-phosphate => ADP-glucose. ATP + D-Glucose 1-phosphate <=> Diphosphate + ADP-glucose (R00948, EC 2.7.7.27). Catalysed by glucose-1-phosphate adenylyltransferase: JWS08_11910.
alpha-D-Glucose 6-phosphate <=> D-Fructose 6-phosphate (R13199, EC 5.3.1.9). Catalysed by glucose-6-phosphate isomerase: JWS08_19445.
UDP-glucose => UDP-6-sulfoquinovose. UDP-glucose + Sulfite <=> UDP-6-sulfoquinovose + H2O (R05775, EC 3.13.1.1). Catalysed by UDP-sulfoquinovose synthase: JWS08_15180.
D-Fructose => D-Fructose 6-phosphate. ATP + D-Fructose <=> ADP + D-Fructose 6-phosphate (R00760, EC 2.7.1.4). Catalysed by fructokinase: JWS08_21595.

## Modules complete in this genome
UDP-Glc biosynthesis, Glc => UDP-Glc (M00549)
dTDP-L-Rha biosynthesis, Glc-1P => dTDP-L-Rha (M00793)
UDP-GlcNAc biosynthesis, prokaryotes, Fru-6P => UDP-GlcNAc (M00909)
UDP-MurNAc biosynthesis, Fru-6P => UDP-MurNAc (M00995)
GDP-L-Fuc biosynthesis, GDP-Man => GDP-L-Fuc (M01016)
GDP-Man biosynthesis, Fru-6P => GDP-Man (M01000)
